# Fructose and mannose metabolism - Bifidobacterium longum subsp. infantis ATCC 15697 (Tokyo)
KEGG pathway blon00051
Organism: Bifidobacterium longum subsp. infantis ATCC 15697 (Tokyo) (Prokaryotes > Bacteria > Actinomycetota > Bifidobacterium)
Genes are placed on KEGG's reference pathway by orthology. The organism may not use every step.
Class: Metabolism > Carbohydrate metabolism

[Reactions]
  D-Fructose => D-Fructose 6-phosphate. ATP + D-Fructose <=> ADP + D-Fructose 6-phosphate (R00760, EC 2.7.1.4). Catalysed by fructokinase: BLIJ_0893.
  D-Fructose 1,6-bisphosphate <=> D-Glyceraldehyde 3-phosphate. D-Fructose 1,6-bisphosphate <=> Glycerone phosphate + D-Glyceraldehyde 3-phosphate (R01068, EC 4.1.2.13). Catalysed by fructose-bisphosphate aldolase, class II: BLIJ_0121.
  D-Glyceraldehyde 3-phosphate <=> Glycerone phosphate (R01015, EC 5.3.1.1). Catalysed by triosephosphate isomerase (TIM): BLIJ_1112.
  D-Fructose 1-phosphate <=> Glycerone phosphate + D-Glyceraldehyde (R02568, EC 4.1.2.13). Catalysed by fructose-bisphosphate aldolase, class II: BLIJ_0121.
  L-Fuconate => 2-Dehydro-3-deoxy-L-fuconate. L-Fuconate <=> 2-Dehydro-3-deoxy-L-fuconate + H2O (R03688, EC 4.2.1.68). Catalysed by L-fuconate dehydratase: BLIJ_2383, BLIJ_2417, BLIJ_0351.
  beta-L-Fucopyranose => L-Fucono-1,5-lactone. beta-L-Fucopyranose + NADP+ <=> L-Fucono-1,5-lactone + NADPH + H+ (R13105, EC 1.1.1.435). Catalysed by L-fucose dehydrogenase: BLIJ_2382, BLIJ_2416.
